AGORA 1.03 Ralstonia sp. 5_7_47FAA: Vitamin B6 metabolism
Organism: Ralstonia sp. 5_7_47FAA
12 reactions and 8 genes.

reaction | equation | compartment | EC | gene rule | PMID
Erythrose 4-phosphate dehydrogenase | D-Erythrose 4-phosphate + H2O + NAD+ ⇌ 4-Phospho-D-erythronate + 2 H+ + NADH | cytosol | 1.2.1.72 | 658664.3.peg.4613 | -
Pyridoxine biosynthesis glutamine amidotransferase | Glyceraldehyde 3-phosphate + L-glutamine + D-ribulose 5-phosphate(2-) → L-glutamate(1-) + 3 H2O + H+ + phosphate + Pyridoxal 5-phosphate | cytosol | - | - | -
O-Phospho-4-hydroxy-L-threonine:2-oxoglutarate aminotransferase | L-glutamate(1-) + 2-Oxo-3-hydroxy-4-phosphobutanoate ⇌ 2-Oxoglutarate + O-Phospho-4-hydroxy-L-threonine | cytosol | 2.6.1.52 | 658664.3.peg.2467 | -
4-Hydroxy-L-threonine synthase | H2O + O-Phospho-4-hydroxy-L-threonine → 4-Hydroxy-L-threonine + phosphate | cytosol | 4.2.3, 4.2.3.1 | 658664.3.peg.3681 | -
Pyridoxine 5-phosphate synthase | 1-deoxy-D-xylulose 5-phosphate + NAD+ + O-Phospho-4-hydroxy-L-threonine → CO2 + 2 H2O + H+ + NADH + Pyridoxine 5-phosphate + phosphate | cytosol | - | 658664.3.peg.2625 | -
Pyridoxine 5-Phosphate Oxidase | O2 + Pyridoxine 5-phosphate → Hydrogen peroxide + Pyridoxal 5-phosphate | cytosol | - | 658664.3.peg.2337 | -
pyridoxine 5-phosphate oxidase (anaerboic | NAD+ + Pyridoxine 5-phosphate → H+ + NADH + Pyridoxal 5-phosphate | cytosol | - | 658664.3.peg.2337 | -
NAD-dependent threonine 4-phosphate dehydrogenase | NAD+ + O-Phospho-4-hydroxy-L-threonine ⇌ 2-Amino-3-oxo-4-phosphonooxybutyrate + H+ + NADH | cytosol | - | 658664.3.peg.1372 or 658664.3.peg.2147 | -
4-hydroxythreonine-4-phosphate dehydrogenase | 2-Amino-3-oxo-4-phosphonooxybutyrate + H+ → 3-Amino-2-oxopropyl phosphate + CO2 | cytosol | - | - | -
pyridoxine 5-phosphate synthase | 3-Amino-2-oxopropyl phosphate + 1-deoxy-D-xylulose 5-phosphate → 2 H2O + H+ + Pyridoxine 5-phosphate + phosphate | cytosol | - | 658664.3.peg.2625 | -
Pyridoxamine 5-Phosphate Oxidase | H2O + O2 + Pyridoxamine 5-phosphate → Hydrogen peroxide + Ammonium + Pyridoxal 5-phosphate | cytosol | - | 658664.3.peg.2337 | -
Pyridoxine:Oxygen Oxidoreductase (Deaminating) | O2 + Pyridoxine ⇌ Hydrogen peroxide + Pyridoxal | cytosol | - | 658664.3.peg.1999 | -

Genes: 658664.3.peg.3681, 658664.3.peg.4613, 658664.3.peg.2467, 658664.3.peg.2337, 658664.3.peg.2625, 658664.3.peg.1372, 658664.3.peg.2147, 658664.3.peg.1999